A KEGG organism pathway
Organism: Brachybacterium sp. GU-2 (Prokaryotes > Bacteria > Actinomycetota > Brachybacterium)
Genes are placed on KEGG's reference pathway by orthology. The organism may not use every step.

Reactions
  1-Hydroxymethylnaphthalene => 1-Naphthaldehyde. 1-Hydroxymethylnaphthalene + NAD+ <=> 1-Naphthaldehyde + NADH + H+ (R06917, EC 1.1.1.1). Catalysed by alcohol dehydrogenase, propanol-preferring: adhP (RBL05_00900).
  (2-Naphthyl)methanol => 2-Naphthaldehyde. (2-Naphthyl)methanol + NAD+ <=> 2-Naphthaldehyde + NADH + H+ (R06927, EC 1.1.1.1). Catalysed by alcohol dehydrogenase, propanol-preferring: adhP.

Name of this pathway: Naphthalene degradation - Brachybacterium sp. GU-2
KEGG pathway brac00626
Class: Metabolism > Xenobiotics biodegradation and metabolism
